One subsystem of Bacteroides thetaiotaomicron 7330 (maitevs/proyecto_redes), a genome-scale metabolic model of Bacteroides thetaiotaomicron: 9 reactions and 13 genes.
The model file names no subsystems; reactions are grouped by the subsystem or pathway that their identifiers have in BiGG, VMH, KEGG or MetaCyc, so a group may be only a fragment of its pathway.

- L-alanine + H2O + NAD+ <-> H+ + NADH + Ammonium + Pyruvate in the cytosol. Alanine dehydrogenase (EC 1.4.1.1), encoded by Bacteroides_thetaiotaomicron_7330__.RAST.CDS.1552.
- L-alanine <-> D-alanine in the cytosol. Alanine Racemase (EC 5.1.1.1), encoded by Bacteroides_thetaiotaomicron_7330__.RAST.CDS.4247.
- 2 D-alanine + ATP-energy -> ADP + D-Alanyl-D-alanine + H+ + phosphate in the cytosol. D-alanine--D-alanine ligase (EC 6.3.2.4), no gene assigned.
- L-aspartate + ATP-energy + L-glutamine + H2O -> AMP + L-asparagine + L-glutamate + H+ + Diphosphate in the cytosol. Asparagine Synthase (Glutamine-Hydrolysing) (EC 6.3.5.4), encoded by Bacteroides_thetaiotaomicron_7330__.RAST.CDS.2120.
- L-asparagine + H2O -> L-aspartate + Ammonium in the cytosol. L-Asparagine Amidohydrolase / Cyanoamino Acid Metabolism / Nitrogen Metabolism Ec:3.5.1.1 Ec:3.5.1.38, encoded by Bacteroides_thetaiotaomicron_7330__.RAST.CDS.331.
- L-aspartate + ATP-energy + Ammonium -> AMP + L-asparagine + H+ + Diphosphate in the cytosol. Asparagine synthetase (EC 6.3.1.1, 6.3.5.4), encoded by Bacteroides_thetaiotaomicron_7330__.RAST.CDS.932.
- L-aspartate -> Fumarate + Ammonium in the cytosol. L-aspartase (EC 4.3.1.1), encoded by Bacteroides_thetaiotaomicron_7330__.RAST.CDS.333.
- 2-Oxoglutarate + L-aspartate <-> L-glutamate + Oxaloacetate in the cytosol. Aspartate Transaminase (EC 2.6.1.1), encoded by Bacteroides_thetaiotaomicron_7330__.RAST.CDS.1800 or Bacteroides_thetaiotaomicron_7330__.RAST.CDS.2330 or Bacteroides_thetaiotaomicron_7330__.RAST.CDS.534 or Bacteroides_thetaiotaomicron_7330__.RAST.CDS.678 or Bacteroides_thetaiotaomicron_7330__.RAST.CDS.5071 or Bacteroides_thetaiotaomicron_7330__.RAST.CDS.2773.
- L-aspartate + H2O + O2 -> Hydrogen peroxide + Ammonium + Oxaloacetate in the cytosol. L-aspartate oxidase (EC 1.4.3.16, 1.4.3.2), encoded by Bacteroides_thetaiotaomicron_7330__.RAST.CDS.5278.

Genes: Bacteroides_thetaiotaomicron_7330__.RAST.CDS.2120, Bacteroides_thetaiotaomicron_7330__.RAST.CDS.932, Bacteroides_thetaiotaomicron_7330__.RAST.CDS.1552, Bacteroides_thetaiotaomicron_7330__.RAST.CDS.4247, Bacteroides_thetaiotaomicron_7330__.RAST.CDS.333, Bacteroides_thetaiotaomicron_7330__.RAST.CDS.1800, Bacteroides_thetaiotaomicron_7330__.RAST.CDS.2330, Bacteroides_thetaiotaomicron_7330__.RAST.CDS.534, Bacteroides_thetaiotaomicron_7330__.RAST.CDS.678, Bacteroides_thetaiotaomicron_7330__.RAST.CDS.5071, Bacteroides_thetaiotaomicron_7330__.RAST.CDS.2773, Bacteroides_thetaiotaomicron_7330__.RAST.CDS.331, Bacteroides_thetaiotaomicron_7330__.RAST.CDS.5278

Subsystem: Alanine and Aspartate Metabolism